Alcanivorax-pacificus (paromita98/RECONSTRUCTION-OF-GENOME-SCALE-METABOLIC-MODEL): mevalonate degradation
Organism: Isoalcanivorax pacificus
3 reactions and 2 genes.

1. (S)-3-hydroxy-3-methylglutaryl-CoA acetoacetate-lyase (acetyl-CoA-forming), EC 4.1.3.4
   HMG-CoA → Acetyl-CoA + Acetoacetate  (cytosol)
   Genes: NZ_CP004387_1_130864_131742

2. (R)-Mevalonate:NAD+ oxidoreductase (CoA-acetylating), EC 1.1.1.88
   2 H+ + 2 NADH + HMG-CoA → 2 NAD + CoA + Mevalonic acid  (cytosol)
   Genes: NZ_CP004387_1_129566_130846

3. 3-hydroxy-3-(4-methylpent-3-en-1-yl)glutaryl-CoA acetate-lyase (7-methyl-3-oxooct-6-enoyl-CoA-forming), EC 4.1.3.4
   3-Hydroxy-3-(4-methylpent-3-en-1-yl)glutaryl-CoA ⇌ Acetate + 7-Methyl-3-oxo-6-octenoyl-CoA  (cytosol)
   Genes: NZ_CP004387_1_130864_131742